AGORA2 Romboutsia nov ERR1022466: Valine, leucine, and isoleucine metabolism
Organism: Romboutsia nov ERR1022466
4 reactions.

1. L-leucine:NAD+ oxidoreductase(deaminating) (LLEUDr), EC 1.4.1.9
   H2O + L-leucine + NAD+ ⇌ 4-methyl-2-oxopentanoate + H+ + NADH + Ammonium  (cytosol)

2. 2-oxoisovalerate dehydrogenase (acylating; 4-methyl-2-oxopentaoate) (OIVD1r), EC 1.2.1.25
   4-methyl-2-oxopentanoate + CoA + NAD+ ⇌ CO2 + Isovaleryl-CoA + NADH  (cytosol)

3. ile-L[c]:nad[c]+ oxidoreductase(deaminating) (L_ILE3MR), EC 1.4.1.9
   H2O + L-isoleucine + NAD+ ⇌ 3-methyl-2-oxopentanoate + H+ + NADH + Ammonium  (cytosol)

4. 2-oxoisovalerate dehydrogenase (acylating; 3-methyl-2-oxopentanoate) (OIVD3), EC 1.2.1.25
   3-methyl-2-oxopentanoate + CoA + NAD+ → 2-methylbutanoyl-CoA(4-) + CO2 + NADH  (cytosol)